One subsystem of Path2Models BMID000000141196, a genome-scale metabolic model of Frankia sp. (strain CcI3): 1 reaction and 6 genes.
The model assigns no subsystems; reactions are grouped by the KEGG pathway of their KEGG reaction, so a group may be only a fragment of its pathway. Arrows are two-way because the pipeline did not curate directions.

1. Acetyl-CoA:carbon-dioxide ligase (ADP-forming), EC 6.4.1.2
   H(+) + malonyl-CoA(5-) + ADP + phosphate ⇌ acetyl-CoA(4-) + ATP + bicarbonate  (intracellular)
   Genes: Francci3_0649 or Francci3_2926 or Francci3_2928 or Francci3_3765 or Francci3_0698 or Francci3_1528
   KEGG R00742

Subsystem: Aflatoxin biosynthesis